A KEGG organism pathway
Organism: Helicobacter pylori F57 (Prokaryotes > Bacteria > Campylobacterota > Helicobacter)
Derived from the reference map by orthology, which does not show that the pathway is active here.

Interactions and regulation (reference wiring, genes placed by orthology)
* beta-Lactam antibiotics inhibits pbp-1a, pbp2, ftsI and the complex of hefC + hefB + hefA/HPF57_1404 [tolC].

Genes
* hefB (HPF57_0631): membrane fusion protein of the hefABC efflux system HefB [K03585]
* hefC (HPF57_0632): cytoplasmic pump protein of the hefABC efflux system HefC [K18138]
* hefA (HPF57_0630): outer membrane protein HefA [K12340]
* HPF57_1404: lipase-like protein [K12340]
* pbp-1a (HPF57_0622): penicillin-binding protein 1A [K05366; EC 2.4.99.28, 3.4.16.4]
* pbp2 (HPF57_1500): penicillin-binding protein 2 [K05515; EC 3.4.16.4]
* ftsI (HPF57_1492): cell division protein [K03587; EC 3.4.16.4]

This pathway is beta-Lactam resistance - Helicobacter pylori F57.
KEGG pathway hex01501
Class: Human Diseases > Drug resistance: antimicrobial
